# Biosynthesis of cofactors - Caulobacter mirabilis (part 1 of 2)
KEGG pathway cmb01240
Organism: Caulobacter mirabilis (Prokaryotes > Bacteria > Alphaproteobacteria > Caulobacter)
The steps and any description are KEGG's general ones. This genome's genes are matched to them by orthology.
Class: Pathway map

## Pyrimidine ribonucleotide biosynthesis, UMP => UDP/UTP,CDP/CTP (module M00052, complete in this genome)
(1) UMP <=> UDP. ATP + UMP <=> ADP + UDP (R00158, EC 2.7.4.22). Catalysed by uridylate kinase: CSW64_10655.
(2) UDP <=> UTP. ATP + UDP <=> ADP + UTP (R00156, EC 2.7.4.6). Catalysed by nucleoside-diphosphate kinase: CSW64_12795.
(3) UTP => CTP. ATP + UTP + Ammonia <=> ADP + Orthophosphate + CTP (R00571, EC 6.3.4.2). Catalysed by CTP synthase: CSW64_11635. Alternatively: ATP + UTP + L-Glutamine + H2O <=> ADP + Orthophosphate + CTP + L-Glutamate (R00573, EC 6.3.4.2). Catalysed by CTP synthase: CSW64_11635.
(4) CTP <=> CDP. ATP + CDP <=> ADP + CTP (R00570, EC 2.7.4.6). Catalysed by nucleoside-diphosphate kinase: CSW64_12795.

## NAD biosynthesis, aspartate => quinolinate => NAD (module M00115, complete in this genome)
(1) L-Aspartate => Iminoaspartate. L-Aspartate + Oxygen <=> Iminoaspartate + Hydrogen peroxide (R00481, EC 1.4.3.16). Catalysed by L-aspartate oxidase: CSW64_03505.
(2) Iminoaspartate => Quinolinate. Quinolinate + 2 H2O + Orthophosphate <=> Iminoaspartate + Glycerone phosphate (R04292, EC 2.5.1.72). Catalysed by quinolinate synthase: CSW64_03510.
(3) Quinolinate => Nicotinate D-ribonucleotide. Nicotinate D-ribonucleotide + Diphosphate + CO2 <=> Quinolinate + 5-Phospho-alpha-D-ribose 1-diphosphate (R03348, EC 2.4.2.19). Catalysed by nicotinate-nucleotide pyrophosphorylase (carboxylating): nadC (CSW64_03490).
(4) Nicotinate D-ribonucleotide => Deamino-NAD+. ATP + Nicotinate D-ribonucleotide <=> Diphosphate + Deamino-NAD+ (R03005, EC 2.7.7.18). Catalysed by nicotinate-nucleotide adenylyltransferase: CSW64_01710.
(5) Deamino-NAD+ => NAD+. ATP + Deamino-NAD+ + L-Glutamine + H2O <=> AMP + Diphosphate + NAD+ + L-Glutamate (R00257, EC 6.3.5.1). Catalysed by NAD+ synthase (glutamine-hydrolysing): CSW64_01220.

## Coenzyme A biosynthesis, pantothenate => CoA (module M00120, complete in this genome)
(1) Pantothenate => D-4'-Phosphopantothenate. ATP + Pantothenate <=> ADP + D-4'-Phosphopantothenate (R03018, EC 2.7.1.33). Catalysed by type III pantothenate kinase: CSW64_11855.
(2) D-4'-Phosphopantothenate => (R)-4'-Phosphopantothenoyl-L-cysteine. CTP + D-4'-Phosphopantothenate + L-Cysteine <=> CMP + Diphosphate + (R)-4'-Phosphopantothenoyl-L-cysteine (R04231, EC 6.3.2.5). Catalysed by phosphopantothenoylcysteine decarboxylase / phosphopantothenate---cysteine ligase: coaBC (CSW64_01000).
(3) (R)-4'-Phosphopantothenoyl-L-cysteine => Pantetheine 4'-phosphate. (R)-4'-Phosphopantothenoyl-L-cysteine <=> Pantetheine 4'-phosphate + CO2 (R03269, EC 4.1.1.36). Catalysed by phosphopantothenoylcysteine decarboxylase / phosphopantothenate---cysteine ligase: coaBC.
(4) Pantetheine 4'-phosphate => Dephospho-CoA. ATP + Pantetheine 4'-phosphate <=> Diphosphate + Dephospho-CoA (R03035, EC 2.7.7.3). Catalysed by pantetheine-phosphate adenylyltransferase: CSW64_13980.
(5) Dephospho-CoA => CoA. ATP + Dephospho-CoA <=> ADP + CoA (R00130, EC 2.7.1.24). Catalysed by dephospho-CoA kinase: CSW64_20720.

## Biotin biosynthesis, pimeloyl-ACP/CoA => biotin (module M00123, complete in this genome)
(1) Pimeloyl-[acyl-carrier protein] => 8-Amino-7-oxononanoate. Pimeloyl-[acyl-carrier protein] + L-Alanine <=> 8-Amino-7-oxononanoate + Acyl-carrier protein + CO2 (R10124, EC 2.3.1.47). Catalysed by 8-amino-7-oxononanoate synthase: bioF (CSW64_06305).
(2) New starting compound: Pimeloyl-CoA => 8-Amino-7-oxononanoate. Pimeloyl-CoA + L-Alanine <=> 8-Amino-7-oxononanoate + CoA + CO2 (R03210, EC 2.3.1.47). Catalysed by 8-amino-7-oxononanoate synthase: bioF.
(3) 8-Amino-7-oxononanoate => 7,8-Diaminononanoate. S-Adenosyl-L-methionine + 8-Amino-7-oxononanoate <=> S-Adenosyl-4-methylthio-2-oxobutanoate + 7,8-Diaminononanoate (R03231, EC 2.6.1.62). Catalysed by adenosylmethionine---8-amino-7-oxononanoate aminotransferase: CSW64_06310.
(4) 7,8-Diaminononanoate => Dethiobiotin. ATP + 7,8-Diaminononanoate + CO2 <=> ADP + Orthophosphate + Dethiobiotin (R03182, EC 6.3.3.3). Catalysed by dethiobiotin synthetase: bioD (CSW64_06300).
(5) Dethiobiotin => Biotin. Dethiobiotin + Sulfur donor + 2 S-Adenosyl-L-methionine + 2 e- + 2 H+ <=> Biotin + 2 L-Methionine + 2 5'-Deoxyadenosine (R01078, EC 2.8.1.6). Catalysed by biotin synthase: bioB (CSW64_19480).

## Molybdenum cofactor biosynthesis, GTP => molybdenum cofactor (module M00880, complete in this genome)
(1) GTP => (8S)-3',8-Cyclo-7,8-dihydroguanosine 5'-triphosphate. GTP + S-Adenosyl-L-methionine + Reduced acceptor <=> (8S)-3',8-Cyclo-7,8-dihydroguanosine 5'-triphosphate + 5'-Deoxyadenosine + L-Methionine + Acceptor (R09394, EC 4.1.99.22). Catalysed by GTP 3',8-cyclase: CSW64_01095.
(2) (8S)-3',8-Cyclo-7,8-dihydroguanosine 5'-triphosphate => Precursor Z. (8S)-3',8-Cyclo-7,8-dihydroguanosine 5'-triphosphate + H2O <=> Precursor Z + Diphosphate (R11372, EC 4.6.1.17). Catalysed by cyclic pyranopterin monophosphate synthase: moaC (CSW64_01115).
(3) Precursor Z => Molybdopterin. Precursor Z + 2 Thiocarboxy-[sulfur-carrier protein] <=> Molybdopterin + 2 Sulfur-carrier protein (R09395, EC 2.8.1.12). Catalysed by molybdopterin synthase catalytic subunit: CSW64_01105.
(4) Molybdopterin => Adenylated molybdopterin. ATP + Molybdopterin <=> Diphosphate + Adenylated molybdopterin (R09726, EC 2.7.7.75). Catalysed by molybdopterin adenylyltransferase: moaB (CSW64_01110).
(5) Adenylated molybdopterin => Molybdoenzyme molybdenum cofactor. Adenylated molybdopterin + Molybdate <=> Molybdoenzyme molybdenum cofactor + AMP + H2O (R09735, EC 2.10.1.1). Catalysed by molybdopterin molybdotransferase: CSW64_03060.

## Adenine ribonucleotide biosynthesis, IMP => ADP,ATP (module M00049, complete in this genome)
(1) IMP => N6-(1,2-Dicarboxyethyl)-AMP. GTP + IMP + L-Aspartate <=> GDP + Orthophosphate + N6-(1,2-Dicarboxyethyl)-AMP (R01135, EC 6.3.4.4). Catalysed by adenylosuccinate synthase: CSW64_19170.
(2) N6-(1,2-Dicarboxyethyl)-AMP => AMP. N6-(1,2-Dicarboxyethyl)-AMP <=> Fumarate + AMP (R01083, EC 4.3.2.2). Catalysed by adenylosuccinate lyase: CSW64_06330.
(3) AMP => ADP. ATP + AMP <=> 2 ADP (R00127, EC 2.7.4.3). Catalysed by adenylate kinase: CSW64_09210.
(4) ADP => ATP. ATP + NDP <=> ADP + Nucleoside triphosphate (R00331, EC 2.7.4.6). Catalysed by nucleoside-diphosphate kinase: CSW64_12795.

## Lipoic acid biosynthesis, plants and bacteria, octanoyl-ACP => dihydrolipoyl-E2/H (module M00881, complete in this genome)
(1) Octanoyl-[acp] => [Lipoyl-carrier protein E2]-N6-octanoyl-L-lysine. Octanoyl-[acp] + Lipoyl-carrier protein E2 <=> [Lipoyl-carrier protein E2]-N6-octanoyl-L-lysine + Acyl-carrier protein (R12427, EC 2.3.1.181). Catalysed by lipoyl(octanoyl) transferase: CSW64_09400.
(2) [Lipoyl-carrier protein E2]-N6-octanoyl-L-lysine => Enzyme N6-(dihydrolipoyl)lysine. [Lipoyl-carrier protein E2]-N6-octanoyl-L-lysine + [Fe-S] cluster scaffold protein carrying a [4Fe-4S]2+ cluster + 2 S-Adenosyl-L-methionine + 2 Reduced [2Fe-2S] ferredoxin + 8 H+ <=> Enzyme N6-(dihydrolipoyl)lysine + [Fe-S] cluster scaffold protein + 2 Hydrogen sulfide + 4 Fe2+ + 2 L-Methionine + 2 5'-Deoxyadenosine + 2 Oxidized [2Fe-2S] ferredoxin (R12423, EC 2.8.1.8). Catalysed by lipoyl synthase: lipA (CSW64_11525).
(3) From the substrate of step 1: Octanoyl-[acp] => [Glycine cleavage system H]-N6-octanoyl-L-lysine. Octanoyl-[acp] + Glycine cleavage system H <=> [Glycine cleavage system H]-N6-octanoyl-L-lysine + Acyl-carrier protein (R12428, EC 2.3.1.181). Catalysed by lipoyl(octanoyl) transferase: CSW64_09400.
(4) [Glycine cleavage system H]-N6-octanoyl-L-lysine => Dihydrolipoylprotein. [Glycine cleavage system H]-N6-octanoyl-L-lysine + [Fe-S] cluster scaffold protein carrying a [4Fe-4S]2+ cluster + 2 S-Adenosyl-L-methionine + 2 Reduced [2Fe-2S] ferredoxin + 8 H+ <=> Dihydrolipoylprotein + [Fe-S] cluster scaffold protein + 2 Hydrogen sulfide + 4 Fe2+ + 2 L-Methionine + 2 5'-Deoxyadenosine + 2 Oxidized [2Fe-2S] ferredoxin (R12424, EC 2.8.1.8). Catalysed by lipoyl synthase: lipA.

## Glutathione biosynthesis, glutamate => glutathione (module M00118, complete in this genome)
(1) L-Glutamate => gamma-L-Glutamyl-L-cysteine. ATP + L-Glutamate + L-Cysteine <=> ADP + Orthophosphate + gamma-L-Glutamyl-L-cysteine (R00894, EC 6.3.2.2). Catalysed by glutamate---cysteine ligase: CSW64_18430.
(2) gamma-L-Glutamyl-L-cysteine => Glutathione. ATP + gamma-L-Glutamyl-L-cysteine + Glycine <=> ADP + Orthophosphate + Glutathione (R00497, EC 6.3.2.3). Catalysed by glutathione synthase: gshB (CSW64_21155).

## Heme biosynthesis, plants and bacteria, glutamate => heme (module M00121, partly present)
(1) L-Glutamate => L-Glutamyl-tRNA(Glu). tRNA(Glu) + L-Glutamate + ATP <=> L-Glutamyl-tRNA(Glu) + Diphosphate + AMP (R05578, EC 6.1.1.17). Catalysed by glutamyl-tRNA synthetase: CSW64_08780, CSW64_10745.
(2) L-Glutamyl-tRNA(Glu) => (S)-4-Amino-5-oxopentanoate. Reaction R04109. No gene is listed for this step.
(3) (S)-4-Amino-5-oxopentanoate => 5-Aminolevulinate. 5-Aminolevulinate <=> (S)-4-Amino-5-oxopentanoate (R02272, EC 5.4.3.8). Catalysed by glutamate-1-semialdehyde 2,1-aminomutase: CSW64_01125.
(4) 5-Aminolevulinate => Porphobilinogen. 2 5-Aminolevulinate <=> Porphobilinogen + 2 H2O (R00036, EC 4.2.1.24). Catalysed by porphobilinogen synthase: CSW64_10235.
(5) Porphobilinogen => Hydroxymethylbilane. 4 Porphobilinogen + H2O <=> Hydroxymethylbilane + 4 Ammonia (R00084, EC 2.5.1.61). Catalysed by hydroxymethylbilane synthase: CSW64_00575.
(6) Hydroxymethylbilane => Uroporphyrinogen III. Hydroxymethylbilane <=> Uroporphyrinogen III + H2O (R03165, EC 4.2.1.75). Catalysed by uroporphyrinogen-III synthase: CSW64_00570.
(7) Uroporphyrinogen III => Coproporphyrinogen III. Uroporphyrinogen III <=> Coproporphyrinogen III + 4 CO2 (R03197, EC 4.1.1.37). Catalysed by uroporphyrinogen decarboxylase: CSW64_00505.
(8) Coproporphyrinogen III => Protoporphyrinogen IX. Coproporphyrinogen III + Oxygen <=> Protoporphyrinogen IX + 2 CO2 + 2 H2O (R03220, EC 1.3.3.3). Catalysed by coproporphyrinogen III oxidase: CSW64_04795.
(9) Protoporphyrinogen IX => Protoporphyrin. Protoporphyrinogen IX + 3 Acceptor <=> Protoporphyrin + 3 Reduced acceptor (R12605, EC 1.3.99.-). Catalysed by protoporphyrinogen IX oxidase: CSW64_00495.
(10) Protoporphyrin => Heme. Protoporphyrin + Fe2+ <=> Heme + 2 H+ (R00310, EC 4.98.1.1). Catalysed by protoporphyrin/coproporphyrin ferrochelatase: hemH (CSW64_00500).

## Cobalamin biosynthesis, cobyrinate a,c-diamide => cobalamin (module M00122, partly present)
(1) Cob(II)yrinate a,c diamide => Adenosyl cobyrinate a,c diamide. 2 ATP + 2 Cob(II)yrinate a,c diamide + [Reduced NADPH---hemoprotein reductase] <=> 2 Triphosphate + 2 Adenosyl cobyrinate a,c diamide + [Oxidized NADPH---hemoprotein reductase] (R12184, EC 2.5.1.17). Catalysed by cob(I)alamin adenosyltransferase: CSW64_18995; cob(I)alamin adenosyltransferase: cobO (CSW64_14780).
(2) Adenosyl cobyrinate a,c diamide => Adenosyl cobyrinate hexaamide. Adenosyl cobyrinate a,c diamide + 4 L-Glutamine + 4 ATP + 4 H2O <=> Adenosyl cobyrinate hexaamide + 4 L-Glutamate + 4 Orthophosphate + 4 ADP (R05225, EC 6.3.5.10). Catalysed by adenosylcobyric acid synthase: CSW64_14740.
(3) Adenosyl cobyrinate hexaamide => Adenosyl cobinamide. ATP + Adenosyl cobyrinate hexaamide + (R)-1-Aminopropan-2-ol <=> ADP + Orthophosphate + Adenosyl cobinamide (R07302, EC 6.3.1.10). Catalysed by cobalamin biosynthesis protein CobC: CSW64_14765; adenosylcobinamide-phosphate synthase: cobD (CSW64_14745).
(4) Adenosyl cobinamide => Adenosyl cobinamide phosphate. Adenosyl cobinamide + ATP <=> Adenosyl cobinamide phosphate + ADP (R05221, EC 2.7.1.156). Catalysed by adenosylcobinamide kinase / adenosylcobinamide-phosphate guanylyltransferase: CSW64_14775. Alternatively: Adenosyl cobinamide + GTP <=> Adenosyl cobinamide phosphate + GDP (R06558, EC 2.7.1.156). Catalysed by adenosylcobinamide kinase / adenosylcobinamide-phosphate guanylyltransferase: CSW64_14775.
- Alternative to steps 3-4: Adenosyl cobyrinate hexaamide => Adenosyl cobinamide phosphate. Adenosyl cobyrinate hexaamide + D-1-Aminopropan-2-ol O-phosphate + ATP <=> Adenosyl cobinamide phosphate + ADP + Orthophosphate (R06529, EC 6.3.1.10). Catalysed by cobalamin biosynthesis protein CobC: CSW64_14765; adenosylcobinamide-phosphate synthase: cobD.
(5) Adenosyl cobinamide phosphate => Adenosine-GDP-cobinamide. Adenosyl cobinamide phosphate + GTP <=> Adenosine-GDP-cobinamide + Diphosphate (R05222, EC 2.7.7.62). Catalysed by adenosylcobinamide kinase / adenosylcobinamide-phosphate guanylyltransferase: CSW64_14775.
(6) New starting compound: Dimethylbenzimidazole => N1-(5-Phospho-alpha-D-ribosyl)-5,6-dimethylbenzimidazole. Nicotinate D-ribonucleotide + Dimethylbenzimidazole <=> Nicotinate + N1-(5-Phospho-alpha-D-ribosyl)-5,6-dimethylbenzimidazole + H+ (R04148, EC 2.4.2.21). Catalysed by nicotinate-nucleotide--dimethylbenzimidazole phosphoribosyltransferase: cobT (CSW64_14735).
(7) N1-(5-Phospho-alpha-D-ribosyl)-5,6-dimethylbenzimidazole => alpha-Ribazole. Reaction R04594. No gene is listed for this step.
(8) Adenosine-GDP-cobinamide + alpha-Ribazole => Cobamide coenzyme. Cobamide coenzyme + GMP <=> Adenosine-GDP-cobinamide + alpha-Ribazole (R05223, EC 2.7.8.26). Catalysed by adenosylcobinamide-GDP ribazoletransferase: cobS (CSW64_14730).

## Riboflavin biosynthesis, plants and bacteria, GTP => riboflavin/FMN/FAD (module M00125, partly present)
(1) GTP => 2,5-Diamino-6-(5-phospho-D-ribosylamino)pyrimidin-4(3H)-one. GTP + 4 H2O <=> Formate + 2,5-Diamino-6-(5-phospho-D-ribosylamino)pyrimidin-4(3H)-one + 2 Orthophosphate (R00425, EC 3.5.4.25). Catalysed by 3,4-dihydroxy 2-butanone 4-phosphate synthase / GTP cyclohydrolase II: ribB (CSW64_10310).
(2) 2,5-Diamino-6-(5-phospho-D-ribosylamino)pyrimidin-4(3H)-one => 5-Amino-6-(5'-phosphoribosylamino)uracil. 2,5-Diamino-6-(5-phospho-D-ribosylamino)pyrimidin-4(3H)-one + H2O <=> 5-Amino-6-(5'-phosphoribosylamino)uracil + Ammonia (R03459, EC 3.5.4.26). Catalysed by diaminohydroxyphosphoribosylaminopyrimidine deaminase / 5-amino-6-(5-phosphoribosylamino)uracil reductase: CSW64_10300.
(3) 5-Amino-6-(5'-phosphoribosylamino)uracil => 5-Amino-6-(5'-phospho-D-ribitylamino)uracil. 5-Amino-6-(5'-phospho-D-ribitylamino)uracil + NADP+ <=> 5-Amino-6-(5'-phosphoribosylamino)uracil + NADPH + H+ (R03458, EC 1.1.1.193). Catalysed by diaminohydroxyphosphoribosylaminopyrimidine deaminase / 5-amino-6-(5-phosphoribosylamino)uracil reductase: CSW64_10300.
(4) 5-Amino-6-(5'-phospho-D-ribitylamino)uracil => 5-Amino-6-(1-D-ribitylamino)uracil. Reaction R07280. No gene is listed for this step.
(5) New starting compound: D-Ribulose 5-phosphate => L-3,4-Dihydroxybutan-2-one 4-phosphate. D-Ribulose 5-phosphate <=> L-3,4-Dihydroxybutan-2-one 4-phosphate + Formate (R07281, EC 4.1.99.12). Catalysed by 3,4-dihydroxy 2-butanone 4-phosphate synthase / GTP cyclohydrolase II: ribB.
(6) 5-Amino-6-(1-D-ribitylamino)uracil + L-3,4-Dihydroxybutan-2-one 4-phosphate => 6,7-Dimethyl-8-(D-ribityl)lumazine. 5-Amino-6-(1-D-ribitylamino)uracil + L-3,4-Dihydroxybutan-2-one 4-phosphate <=> 6,7-Dimethyl-8-(D-ribityl)lumazine + 2 H2O + Orthophosphate (R04457, EC 2.5.1.78). Catalysed by 6,7-dimethyl-8-ribityllumazine synthase: CSW64_10315.
(7) 6,7-Dimethyl-8-(D-ribityl)lumazine => Riboflavin. 2 6,7-Dimethyl-8-(D-ribityl)lumazine <=> Riboflavin + 5-Amino-6-(1-D-ribitylamino)uracil (R00066, EC 2.5.1.9). Catalysed by riboflavin synthase: CSW64_10305.
(8) Riboflavin => FMN. ATP + Riboflavin <=> ADP + FMN (R00549, EC 2.7.1.26). Catalysed by riboflavin kinase / FMN adenylyltransferase: CSW64_18885.
(9) FMN => FAD. ATP + FMN <=> Diphosphate + FAD (R00161, EC 2.7.7.2). Catalysed by riboflavin kinase / FMN adenylyltransferase: CSW64_18885.

## Pimeloyl-ACP biosynthesis, BioC-BioH pathway, malonyl-ACP => pimeloyl-ACP (module M00572, partly present)
(1) Malonyl-[acyl-carrier protein] => Malonyl-[acp] methyl ester. Reaction R09543. No gene is listed for this step.
(2) Malonyl-[acp] methyl ester => 3-Ketoglutaryl-[acp] methyl ester. Malonyl-[acp] methyl ester + Malonyl-[acyl-carrier protein] <=> 3-Ketoglutaryl-[acp] methyl ester + CO2 + Acyl-carrier protein (R10115, EC 2.3.1.179, 2.3.1.41). Catalysed by 3-oxoacyl-[acyl-carrier-protein] synthase I: CSW64_20855; 3-oxoacyl-[acyl-carrier-protein] synthase II: fabF (CSW64_12900).
(3) 3-Ketoglutaryl-[acp] methyl ester => 3-Hydroxyglutaryl-[acp] methyl ester. 3-Ketoglutaryl-[acp] methyl ester + NADPH + H+ <=> 3-Hydroxyglutaryl-[acp] methyl ester + NADP+ (R10116, EC 1.1.1.100). Catalysed by 3-oxoacyl-[acyl-carrier protein] reductase: CSW64_00150, CSW64_10905, fabG (CSW64_12910), CSW64_18625, CSW64_19795.
(4) 3-Hydroxyglutaryl-[acp] methyl ester => Enoylglutaryl-[acp] methyl ester. 3-Hydroxyglutaryl-[acp] methyl ester <=> Enoylglutaryl-[acp] methyl ester + H2O (R10117, EC 4.2.1.59). Catalysed by 3-hydroxyacyl-[acyl-carrier-protein] dehydratase: fabZ (CSW64_10700).
(5) Enoylglutaryl-[acp] methyl ester => Glutaryl-[acp] methyl ester. Enoylglutaryl-[acp] methyl ester + NADPH + H+ <=> Glutaryl-[acp] methyl ester + NADP+ (R10118, EC 1.3.1.10). Catalysed by enoyl-[acyl-carrier protein] reductase I: CSW64_20865.
(6) Glutaryl-[acp] methyl ester => 3-Ketopimeloyl-[acp] methyl ester. Glutaryl-[acp] methyl ester + Malonyl-[acyl-carrier protein] <=> 3-Ketopimeloyl-[acp] methyl ester + CO2 + Acyl-carrier protein (R10119, EC 2.3.1.179, 2.3.1.41). Catalysed by 3-oxoacyl-[acyl-carrier-protein] synthase I: CSW64_20855; 3-oxoacyl-[acyl-carrier-protein] synthase II: fabF.
(7) 3-Ketopimeloyl-[acp] methyl ester => 3-Hydroxypimeloyl-[acp] methyl ester. 3-Ketopimeloyl-[acp] methyl ester + NADPH + H+ <=> 3-Hydroxypimeloyl-[acp] methyl ester + NADP+ (R10120, EC 1.1.1.100). Catalysed by 3-oxoacyl-[acyl-carrier protein] reductase: CSW64_00150, CSW64_10905, fabG, CSW64_18625, CSW64_19795.
(8) 3-Hydroxypimeloyl-[acp] methyl ester => Enoylpimeloyl-[acp] methyl ester. 3-Hydroxypimeloyl-[acp] methyl ester <=> Enoylpimeloyl-[acp] methyl ester + H2O (R10121, EC 4.2.1.59). Catalysed by 3-hydroxyacyl-[acyl-carrier-protein] dehydratase: fabZ.
(9) Enoylpimeloyl-[acp] methyl ester => Pimeloyl-[acyl-carrier protein] methyl ester. Enoylpimeloyl-[acp] methyl ester + NADPH + H+ <=> Pimeloyl-[acyl-carrier protein] methyl ester + NADP+ (R10122, EC 1.3.1.10). Catalysed by enoyl-[acyl-carrier protein] reductase I: CSW64_20865.
(10) Pimeloyl-[acyl-carrier protein] methyl ester => Pimeloyl-[acyl-carrier protein]. Reaction R09725. No gene is listed for this step.

## Ubiquinone biosynthesis, prokaryotes, chorismate (+ polyprenyl-PP) => ubiquinol (module M00117, partly present)
(1) Chorismate <=> 4-Hydroxybenzoate. Reaction R01302. No gene is listed for this step.
(2) 4-Hydroxybenzoate + all-trans-Polyprenyl diphosphate => 4-Hydroxy-3-polyprenylbenzoate. all-trans-Polyprenyl diphosphate + 4-Hydroxybenzoate <=> 4-Hydroxy-3-polyprenylbenzoate + Diphosphate (R05000, EC 2.5.1.39). Catalysed by 4-hydroxybenzoate polyprenyltransferase: CSW64_18370.
(3) 4-Hydroxy-3-polyprenylbenzoate => 2-Polyprenylphenol. 2-Polyprenylphenol + CO2 <=> 4-Hydroxy-3-polyprenylbenzoate (R04985, EC 4.1.1.98). Catalysed by 4-hydroxy-3-polyprenylbenzoate decarboxylase: CSW64_04065; flavin prenyltransferase: CSW64_03015.
(4) 2-Polyprenylphenol => 2-Polyprenyl-6-hydroxyphenol. Reaction R08768. No gene is listed for this step.
(5) 2-Polyprenyl-6-hydroxyphenol => 2-Polyprenyl-6-methoxyphenol. 2-Polyprenyl-6-hydroxyphenol + S-Adenosyl-L-methionine <=> 2-Polyprenyl-6-methoxyphenol + S-Adenosyl-L-homocysteine (R08769, EC 2.1.1.222). Catalysed by 2-polyprenyl-6-hydroxyphenyl methylase / 3-demethylubiquinone-9 3-methyltransferase: CSW64_03855.
(6) 2-Polyprenyl-6-methoxyphenol => 2-Methoxy-6-all-trans-polyprenyl-1,4-benzoquinol. 2-Polyprenyl-6-methoxyphenol + Oxygen <=> 2-Methoxy-6-all-trans-polyprenyl-1,4-benzoquinol + H2O (R12658, EC 1.14.13.-). Catalysed by 2-octaprenyl-6-methoxyphenol hydroxylase: CSW64_20895.
(7) 2-Methoxy-6-all-trans-polyprenyl-1,4-benzoquinol => 5-Methoxy-2-methyl-3-(all-trans-polyprenyl)benzene-1,4-diol. S-Adenosyl-L-methionine + 2-Methoxy-6-all-trans-polyprenyl-1,4-benzoquinol <=> S-Adenosyl-L-homocysteine + 5-Methoxy-2-methyl-3-(all-trans-polyprenyl)benzene-1,4-diol (R09737, EC 2.1.1.201). Catalysed by demethylmenaquinone methyltransferase / 2-methoxy-6-polyprenyl-1,4-benzoquinol methylase: CSW64_00980.
(8) 5-Methoxy-2-methyl-3-(all-trans-polyprenyl)benzene-1,4-diol => 3-Demethylubiquinol. 5-Methoxy-2-methyl-3-(all-trans-polyprenyl)benzene-1,4-diol + Reduced acceptor + Oxygen <=> 3-Demethylubiquinol + Acceptor + H2O (R12067, EC 1.14.99.60). Catalysed by 3-demethoxyubiquinol 3-hydroxylase: CSW64_07275.
